One subsystem of E. coli iJR904 (bioasp/meneco-pp), a genome-scale metabolic model of an organism or community that the file does not name: 37 reactions.
The model file names no subsystems; reactions are grouped by the subsystem or pathway that their identifiers have in BiGG, VMH, KEGG or MetaCyc, so a group may be only a fragment of its pathway.

reaction | equation | compartment | EC | gene rule | PMID
Adenosylmethionine decarboxylase | S-Adenosyl-L-methionine + H+ → CO2 + S-Adenosylmethioninamine | cytosol | 4.1.1.50 | - | -
Aminopeptidase (pro-gly) | H2O + L-Prolinylglycine → pro-L + Glycine | cytosol | - | - | -
Proline dehydrogenase | FAD + pro-L → H+ + FADH2 + 1-Pyrroline-5-carboxylate | cytosol | 1.5.-.-, 1.5.99.8 | - | -
1-pyrroline-5-carboxylate dehydrogenase | 1-Pyrroline-5-carboxylate + 2 H2O + NAD+ → H+ + glu-L + NADH | cytosol | 1.2.1.88, 1.5.1.12 | - | -
N-acetylglutamate synthase | Acetyl-CoA + glu-L → H+ + N-Acetyl-L-glutamate + CoA | cytosol | 2.3.1.1 | - | -
Acetylglutamate kinase | N-Acetyl-L-glutamate + ATP C10H12N5O13P3 → ADP C10H12N5O10P2 + N-Acetyl-L-glutamyl 5-phosphate | cytosol | 2.7.2.8 | - | -
N-acetyl-g-glutamyl-phosphate reductase | N-Acetyl-L-glutamate 5-semialdehyde + NADP+ + Phosphate ⇌ H+ + NADPH + N-Acetyl-L-glutamyl 5-phosphate | cytosol | 1.2.1.38 | - | -
Acetylornithine transaminase | N2-Acetyl-L-ornithine + 2-Oxoglutarate ⇌ glu-L + N-Acetyl-L-glutamate 5-semialdehyde | cytosol | 2.6.1.11 | - | -
N-acetylornithine deacetylase | N-Acetyl-L-glutamate 5-semialdehyde + H2O → L-Glutamate 5-semialdehyde + Acetate | cytosol | - | - | -
L-glutamate 5-semialdehyde dehydratase (spontaneous) | L-Glutamate 5-semialdehyde → H+ + H2O + 1-Pyrroline-5-carboxylate | cytosol | - | - | -
Pyrroline-5-carboxylate reductase | 1-Pyrroline-5-carboxylate + 2 H+ + NADPH → pro-L + NADP+ | cytosol | 1.5.1.2 | - | -
Glutamate 5-kinase | ATP C10H12N5O13P3 + glu-L → ADP C10H12N5O10P2 + L-Glutamate 5-phosphate | cytosol | 2.7.2.11 | - | -
Glutamate-5-semialdehyde dehydrogenase | L-Glutamate 5-phosphate + H+ + NADPH → L-Glutamate 5-semialdehyde + NADP+ + Phosphate | cytosol | 1.2.1.41 | - | -
2-keto-4-methylthiobutyrate transamination | 2-keto-4-methylthiobutyrate + glu-L → 2-Oxoglutarate + met-L | cytosol | 2.6.1.5, 2.6.1.57 | - | -
4-aminobutyrate transaminase | 4-Aminobutanoate + 2-Oxoglutarate → glu-L + Succinic semialdehyde | cytosol | 2.6.1.19 | - | -
Succinate-semialdehyde dehydrogenase (NADP) | H2O + NADP+ + Succinic semialdehyde → Succinate + 2 H+ + NADPH | cytosol | 1.2.1.16, 1.2.1.79 | - | -
Putrescine Transaminase | 2-Oxoglutarate + Putrescine → glu-L + 4-Aminobutanal | cytosol | 2.6.1.29, 2.6.1.82 | - | -
Aminobutyraldehyde dehydrogenase | 4-Aminobutanal + H2O + NAD+ → 2 H+ + 4-Aminobutanoate + NADH | cytosol | 1.2.1.-, 1.2.1.19, 1.2.1.3 | - | -
Succinylornithine transaminase | 2-Oxoglutarate + N2-Succinyl-L-ornithine → glu-L + N2-Succinyl-L-glutamate 5-semialdehyde | cytosol | 2.6.1.81 | - | -
Succinylglutamic semialdehyde dehydrogenase | H2O + NAD+ + N2-Succinyl-L-glutamate 5-semialdehyde → 2 H+ + N2-Succinyl-L-glutamate + NADH | cytosol | 1.2.1.71 | - | -
Arginine decarboxylase | arg-L + H+ → Agmatine + CO2 | periplasm | 4.1.1.19 | - | -
Carbamoyl-phosphate synthase (glutamine-hydrolysing) | 2 ATP C10H12N5O13P3 + gln-L + H2O + Bicarbonate → 2 ADP C10H12N5O10P2 + 2 H+ + glu-L + Carbamoyl phosphate + Phosphate | cytosol | 6.3.5.5 | - | -
Ornithine carbamoyltransferase | Carbamoyl phosphate + Ornithine ⇌ H+ + citr-L + Phosphate | cytosol | 2.1.3.3 | - | -
Argininosuccinate synthase | asp-L + ATP C10H12N5O13P3 + citr-L → H+ + Diphosphate + N(omega)-(L-Arginino)succinate + AMP C10H12N5O7P | cytosol | 6.3.4.5 | - | -
Argininosuccinate lyase | N(omega)-(L-Arginino)succinate ⇌ arg-L + Fumarate | cytosol | 4.3.2.1 | - | -
Arginine decarboxylase | arg-L + H+ → CO2 + Agmatine | cytosol | 4.1.1.19 | - | -
Agmatinase | Agmatine + H2O → Urea CH4N2O + Putrescine | cytosol | 3.5.3.11 | - | -
Glutathionylspermidine amidase | Glutathionylspermidine + H2O → Reduced glutathione + Spermidine | cytosol | 3.5.1.-, 3.5.1.78 | - | -
Spermidine acetyltransferase | Acetyl-CoA + Spermidine → H+ + N1-Acetylspermidine + CoA | cytosol | 2.3.1.57 | - | -
Spermidine acetyltransferase (N8) | Acetyl-CoA + Spermidine → H+ + N8-Acetylspermidine + CoA | cytosol | 2.3.1.57, 2.6.1.29 | - | -
5-Methylthio-5-deoxy-D-ribulose 1-phosphate dehydratase | 5-Methylthio-5-deoxy-D-ribulose 1-phosphate → H2O + 2,3-diketo-5-methylthio-1-phosphopentane | cytosol | 4.2.1.109 | - | -
2,3-diketo-5-methylthio-1-phosphopentane degradation reaction | 2,3-diketo-5-methylthio-1-phosphopentane + H2O + O2 → 2 H+ + 2-keto-4-methylthiobutyrate + Phosphate + Formate | cytosol | - | - | -
2,3-diketo-5-methylthio-1-phosphopentane degradation reaction | 2,3-diketo-5-methylthio-1-phosphopentane + 3 H2O + 2 NAD+ → 4 H+ + 2-keto-4-methylthiobutyrate + Phosphate + Formate + 2 NADH | cytosol | - | - | -
Methylthioadenosine nucleosidase | 5-Methylthioadenosine + H2O → Adenine + 5-Methylthio-D-ribose | cytosol | 3.2.2.16, 3.2.2.9 | - | -
5-methylthioribose kinase | 5-Methylthio-D-ribose + ATP C10H12N5O13P3 → ADP C10H12N5O10P2 + H+ + 5-Methylthio-5-deoxy-D-ribose 1-phosphate | cytosol | 2.7.1.100 | - | -
Ornithine Decarboxylase | H+ + Ornithine → Putrescine + CO2 | cytosol | 4.1.1.17 | - | -
Succinylarginine dihydrolase | 2 H2O + 2 H+ + N2-Succinyl-L-arginine → N2-Succinyl-L-ornithine + CO2 + 2 Ammonium | cytosol | 3.5.3.23 | - | -

Subsystem: Arginine and proline metabolism